One subsystem of 999415.3 (emmamglass/ProbioticsAndWomensHealth), a genome-scale metabolic model of Eggerthia catenaformis OT 569 = DSM 20559: 23 reactions and 26 genes.
The model file names no subsystems; reactions are grouped by the subsystem or pathway that their identifiers have in BiGG, VMH, KEGG or MetaCyc, so a group may be only a fragment of its pathway.
Gene identifiers with a prefix, such as ebm:SG0102_08360, appear to be sequence matches in KEGG and can belong to other species.

- Succinyl-CoA + L-Homoserine -> O-Succinyl-L-homoserine + CoA in the cytosol. Homoserine O-Succinyltransferase (EC 2.3.1.46), encoded by ebm:SG0102_08360 or mru:mru_1205.
- Acetyl-CoA + L-Homoserine -> O-Acetyl-L-homoserine + CoA in the cytosol. Acetyl-CoA:L-homoserine O-acetyltransferase (EC 2.3.1.31), encoded by ebm:SG0102_08360 or mru:mru_1205.
- H2S + O-Acetyl-L-homoserine -> Acetate + Homocysteine in the cytosol. O-Acetyl-L-Homoserine:Hydrogen Sulfide S-(3-Amino-3-Carboxypropyl)Transferase (EC 2.5.1.49, 4.2.99.10), encoded by aeq:AEQU_1955 or tsu:Tresu_1856.
- Homocysteine + 5-Methyltetrahydropteroyltri-L-glutamate -> L-Methionine + Tetrahydropteroyltri-L-glutamate in the cytosol. 5-Methyltetrahydropteroyltriglutamate---Homocysteine S-Methyltransferase (EC 2.1.1.14), encoded by ebm:SG0102_04910.
- H2O + L-Methionine + trdox <-> L-Methionine S-oxide + trdrd in the cytosol. L-methionine:oxidized-thioredoxin S-oxidoreductase (EC 1.8.4.13, 1.8.4.14), encoded by gth:Geoth_0860.
- 5-Methyltetrahydrofolate + Homocysteine <-> L-Methionine + Tetrahydrofolate in the cytosol. 5-Methyltetrahydrofolate:L-homocysteine S-methyltransferase (EC 2.1.1.13), encoded by daa:AKL17_2636.
- H2O + ATP + L-Methionine -> Phosphate + PPi + S-Adenosyl-L-methionine + H+ in the cytosol. Methionine Adenosyltransferase (EC 2.5.1.6), encoded by ebm:SG0102_20490.
- S-Adenosyl-L-methionine + DNA cytosine <-> S-Adenosyl-homocysteine + DNA 5-methylcytosine + H+ in the cytosol. DNA (cytosine-5-)-methyltransferase (EC 2.1.1.37), encoded by leq:BCB68_09495 or ral:Rumal_2514 or ank:AnaeK_3948 or nsa:Nitsa_1823 or lbw:C3V36_08020 or blau:DQQ01_14690 or hey:MWE_0082.
- H2O + S-Adenosyl-homocysteine <-> S-Ribosylhomocysteine + Adenine in the cytosol. S-Adenosyl-L-homocysteine homocysteinylribohydrolase (EC 3.2.2.9), encoded by ebm:SG0102_14870.
- 5-Methylthioadenosine + H2O <-> 5-Methylthio-D-ribose + Adenine in the cytosol. 5'-methylthioadenosine nucleosidase (EC 3.2.2.16, 3.2.2.9), encoded by ebm:SG0102_14870.
- methylthioribose-1-phosphate + Adenine -> Phosphate + 5-Methylthioadenosine in the cytosol. S-Methyl-5'-Thioadenosine:Phosphate S-Methyl-5-Thio-Alpha-D-Ribosyl-Transferase (EC 2.4.2.28), encoded by thef:E1B22_09150.
- H2O + S-Adenosyl-homocysteine <-> Homocysteine + Adenosine in the cytosol. ADENOSYLHOMOCYSTEINASE-RXN (EC 3.3.1.1), encoded by stl:stu0293.
- 4-methylthio 2-oxobutyrate + L-Glutamate <-> 2-Oxoglutarate + L-Methionine in the cytosol. 2-keto-4-methylthiobutyrate transamination (EC 2.6.1.5, 2.6.1.57), encoded by mdv:C5Q96_00430.
- L-Cysteate + 2-Oxoglutarate <-> 3-Sulfopyruvate + L-Glutamate in the cytosol. L-Cysteate:2-oxoglutarate aminotransferase (EC 2.6.1.1), encoded by ckl:CKL_1451.
- 3-Sulfinoalanine + 2-Oxoglutarate <-> 3-Sulfinopyruvate + L-Glutamate in the cytosol. 3-Sulfino-L-Alanine:2-Oxoglutarate Aminotransferase (EC 2.6.1.1), encoded by ckl:CKL_1451.
- Mercaptopyruvate + L-Glutamate <-> 2-Oxoglutarate + L-Cysteine in the cytosol. CGT (EC 2.6.1.1, 2.6.1.3), encoded by ckl:CKL_1451.
- H2O + L-Cysteine -> NH3 + Pyruvate + H+ + H2S in the cytosol. L-Cysteine Hydrogen-Sulfide-Lyase (Deaminating; Pyruvate-Forming) (EC 4.1.99.1, 4.4.1.1, 4.4.1.28), encoded by ebm:SG0102_27710.
- L-Cystine + H2O <-> Thiocysteine + NH3 + Pyruvate in the cytosol. L-Cystine L-Cysteine-Lyase (Deaminating) (EC 4.4.1.1, 4.4.1.8), encoded by ebm:SG0102_27710.
- H2S + O-Acetyl-L-serine -> Acetate + L-Cysteine in the cytosol. Cysteine Synthase (EC 2.5.1.47, 2.5.1.65), encoded by ebm:SG0102_03400.
- (2R)-3-Sulfolactate + NAD <-> NADH + H+ + 3-Sulfopyruvate in the cytosol. (R)-2-hydroxyacid:NAD+ oxidoreductase (EC 1.1.1.272, 1.1.1.337), encoded by rum:CK1_39560.
- L-Serine <-> Dehydroalanine + H2O in the cytosol. L-Serine hydro-lyase (deaminating) (EC 4.3.1.17), encoded by ebm:SG0102_10550.
- Acetyl-CoA + L-Serine <-> CoA + O-Acetyl-L-serine in the cytosol. Serine Acetyltransferase (EC 2.3.1.30), encoded by ere:EUBREC_1577 or bsym:CIT39_05030.
- (2R)-2-azaniumyl-4-{[(2R)-2-azaniumyl-2-carboxylatoethyl]sulfanyl}butanoate + H2O -> NH3 + Pyruvate + Homocysteine in the cytosol. Beta-cystathionase (EC 4.4.1.8), encoded by ebm:SG0102_27710.

Subsystem: Cysteine and methionine metabolism